A KEGG organism pathway
Organism: Agarivorans sp. QJM3NY_29 (Prokaryotes > Bacteria > other Gammaproteobacteria > Agarivorans)
Projected from a reference pathway through KEGG orthologs, so not all of it need apply to this organism.
Only part of this genome's gene assignments is listed here.

## Reactions
* 2-Phospho-D-glycerate <=> Phosphoenolpyruvate. 2-Phospho-D-glycerate <=> Phosphoenolpyruvate + H2O (R00658, EC 4.2.1.11). Catalysed by enolase 1/2/3: eno (ACRRS0_15835).
* Oxaloacetate => (S)-Malate. (S)-Malate + NAD+ <=> Oxaloacetate + NADH + H+ (R00342, EC 1.1.1.37). Catalysed by malate dehydrogenase: mdh (ACRRS0_11695).
* (2R)-3-Sulfolactate => 3-Sulfopyruvate. (2R)-3-Sulfolactate + NAD+ <=> 3-Sulfopyruvate + NADH + H+ (R07136, EC 1.1.1.37). Catalysed by malate dehydrogenase: mdh.
* Glycerone phosphate <=> D-Fructose 1,6-bisphosphate. D-Fructose 1,6-bisphosphate <=> Glycerone phosphate + D-Glyceraldehyde 3-phosphate (R01068, EC 4.1.2.13). Catalysed by fructose-bisphosphate aldolase, class II: fbaA (ACRRS0_12225).

Name of this pathway: Methane metabolism - Agarivorans sp. QJM3NY_29
KEGG pathway agaq00680
Class: Metabolism > Energy metabolism

Methane is metabolized principally by methanotrophs and methanogens in the global carbon cycle. Methanotrophs consume methane as the only source of carbon, while methanogens produce methane as a metabolic byproduct. Methylotrophs, which are microorganisms that can obtain energy for growth by oxidizing one-carbon compounds, such as methanol and methane, are situated between methanotrophs and methanogens. Methanogens can obtain energy for growth by converting a limited number of substrates to methane under anaerobic conditions. Three types of methanogenic pathways are known: CO2 to methane, methanol to methane, and acetate to methane. Methanogens use 2-mercaptoethanesulfonate (CoM; coenzyme M) as the terminal methyl carrier in methanogenesis and have four enzymes for CoM biosynthesis. Coenzyme B-Coenzyme M heterodisulfide reductase (Hdr), requiring for the final reaction steps of methanogenic pathway, is divided into two types: cytoplasmic HdrABC in most methanogens and membrane-bound HdrED in Methanosarcina species. In methanotrophs and methyltrophs methane is oxidized to form formaldehyde, which is at the diverging point for further oxidation to CO2 for energy source and assimilation for biosynthesis. There are three pathways that convert formaldehyde to C2 or C3 compounds: serine pathway, ribulose monophosphate pathway, and xylulose monophosphate pathway. The first two pathways are found in prokaryotes and the third is found in yeast. As a special case of methylotrophs, various amines can be used as carbon sources in trimethylamine metabolism.
